# Cardiolipin Biosynthesis CL(11:0/i-14:0/a-17:0/i-24:0) (SMP0187735)

Organism: Homo sapiens
Category: Metabolite Pathway / Metabolic

## Description
Cardiolipin (CL) is an important component of the inner mitochondrial membrane where it constitutes about 20% of the total lipid composition. It is essential for the optimal function of numerous enzymes that are involved in mitochondrial energy metabolism (Wikipedia). Cardiolipin biosynthesis occurs mainly in the mitochondria, but there also exists an alternative synthesis route for CDP-diacylglycerol that takes place in the endoplasmic reticulum. This second route may supplement this pathway. All membrane-localized enzymes are coloured dark green in the image. First, dihydroxyacetone phosphate (or glycerone phosphate) from glycolysis is used by the cytosolic enzyme glycerol-3-phosphate dehydrogenase [NAD(+)] to synthesize sn-glycerol 3-phosphate. Second, the mitochondrial outer membrane enzyme glycerol-3-phosphate acyltransferase esterifies an acyl-group to the sn-1 position of sn-glycerol 3-phosphate to form 1-acyl-sn-glycerol 3-phosphate (lysophosphatidic acid or LPA). Third, the enzyme 1-acyl-sn-glycerol-3-phosphate acyltransferase converts LPA into phosphatidic acid (PA or 1,2-diacyl-sn-glycerol 3-phosphate) by esterifying an acyl-group to the sn-2 position of the glycerol backbone. PA is then transferred to the inner mitochondrial membrane to continue cardiolipin synthesis. Fourth, magnesium-dependent phosphatidate cytidylyltransferase catalyzes the conversion of PA into CDP-diacylglycerol. Fifth, CDP-diacylglycerol--glycerol-3-phosphate 3-phosphatidyltransferase synthesizes phosphatidylglycerophosphate (PGP). Sixth, phosphatidylglycerophosphatase and protein-tyrosine phosphatase dephosphorylates PGP to form phosphatidylglycerol (PG). Last, cardiolipin synthase catalyzes the synthesis of cardiolipin by transferring a phosphatidyl group from a second CDP-diacylglycerol to PG. It requires a divalent metal cation cofactor.

## References
PMID 16678169, PMID 21173190, PMID 22409430, PMID 16460752, PMID 24549054, PMID 7772607, PMID 14702039, PMID 17974005